L-arginine biosynthesis II (acetyl cycle) in an organism or community that the file does not name
Subsystem of BPE_RA8 (Devlin-Moyer/macaw), a genome-scale metabolic model of an organism or community that the file does not name. It holds 6 reactions and 8 genes.

- 2-oxoglutarate + N-acetyl-L-ornithine <-> N-acetyl-L-glutamate 5-semialdehyde + L-glutamate in the system. N-acetylornithine aminotransferase;acetylornithine transaminase (EC 2.6.1.11), encoded by BP0451 or BP3539.
- acetyl-CoA + L-glutamate <-> N-acetyl-L-glutamate + CoA + H+ in the system. acetylglutamate synthase;L-glutamate N-acetyltransferase;N-acetylglutamate synthase (EC 2.3.1.1), encoded by BP2335.
- 2 ATP + L-glutamine + hydrogencarbonate + H2O -> 2 ADP + carbamoyl phosphate + L-glutamate + 2 H+ + phosphate in the system. carbamoyl phosphate synthase;carbamoyl-phosphate synthetase;glutamine-dependent carbamoyl-phosphate synthase;carbamoyl-phosphate synthase (glutamine-hydrolysing);carbamoyl phosphate synthetase (EC 6.3.5.5), encoded by BP1452 or BP1453.
- carbamoyl phosphate + L-ornithine <-> L-citrulline + H+ + phosphate in the system. ornithine carbamoyltransferase;ornithine carbamoyltransferase, catabolic;L-ornithine carbamoyltransferase (EC 2.1.3.3), encoded by BP3538.
- ATP + L-aspartate + L-citrulline -> AMP + L-arginino-succinate + diphosphate + H+ in the system. argininosuccinate synthase;arginosuccinate synthetase (EC 6.3.4.5), encoded by BP3537.
- L-arginino-succinate <-> L-arginine + fumarate in the system. argininosuccinate lyase;argininosuccinase (EC 4.3.2.1), encoded by BP2702.